The Consensus Genome-Scale Metabolic Model of Yeast (hongzhonglu/digital_cell_course), a genome-scale metabolic model of Saccharomyces cerevisiae S288C: subsystems with one or two reactions

Biotin metabolism
1. 8-amino-7-oxononanoate synthase
   H+ + L-alanine + pimeloyl-CoA -> 8-amino-7-oxononanoate + carbon dioxide + coenzyme A  (cytoplasm)
   Evidence: PMID 16269718
   Note: model.S(601,77) curated (PR #222)

Fatty acid degradation
1. acetyl-CoA C-acetyltransferase, EC 2.3.1.9
   2 acetyl-CoA <-> acetoacetyl-CoA + coenzyme A  (cytoplasm)
   Genes: ERG10
2. acetyl-CoA C-acetyltransferase, EC 2.3.1.9
   2 acetyl-CoA <-> acetoacetyl-CoA + coenzyme A  (mitochondrion)
   Genes: ERG10

Carnitine metabolism
1. carnitine O-acetyltransferase, EC 2.3.1.7
   (R)-carnitine + acetyl-CoA -> coenzyme A + O-acetylcarnitine  (cytoplasm)
   Genes: YAT1 or YAT2
   Evidence: PMID 11329169

Glycosylphosphatidylinositol (gpi)-anchor biosynthesis
1. GPI-anchor assembly, step 9, EC 2.-.-.-
   6-O-{alpha-D-mannosyl-(1->2)-alpha-D-mannosyl-(1->6)-2-O-[(2-aminoethyl)phosphoryl]-alpha-D-mannosyl-(1->4)-alpha-D-glucosaminyl}-O-acyl-1-phosphatidyl-1D-myo-inositol + phosphatidylethanolamine backbone <-> 6-[6-(2-aminoethylphosphoryl)-alpha-mannosyl-(1->6)-2-(2-aminoethylphosphoryl)-alpha-mannosyl-(1->6)-alpha-2-(2-aminoethylphosphoryl)mannosyl-(1->4)-alpha-glucosaminyl]-O-acyl-1-phosphatidyl-1D-myo-inositol + diglyceride backbone  (endoplasmic reticulum)
   Genes: GPI11 or GPI13
   Evidence: PMID 10793139

Propanoate metabolism
1. methylglyoxal synthase
   dihydroxyacetone phosphate -> methylglyoxal + phosphate  (cytoplasm)

Sphingoglycolipid metabolism
1. inositolphosphotransferase (PI (1-16:0, 2-16:1) MIPC-B' (C24)), EC 2.-.-.-
   mannosylinositol phosphorylceramide B' (C24) [Golgi] + 1-phosphatidyl-1D-myo-inositol (1-16:0, 2-16:1) [Golgi membrane] -> inositol phosphomannosylinositol phosphoceramide B' (C24) [Golgi] + diglyceride (1-16:0, 2-16:1) [Golgi membrane]
   Genes: IPT1
   Evidence: PMID 18296751, 9368028

Superoxide metabolism
1. superoxide:superoxide oxidoreductase, EC 1.15.1.1
   2 H+ + 2 superoxide -> hydrogen peroxide + oxygen  (mitochondrion)
   Genes: SOD2
   Note: added after new annotation (PR #142) | rxnDirection curated (PR #227)
2. superoxide:superoxide oxidoreductase, EC 1.15.1.1
   2 H+ + 2 superoxide -> hydrogen peroxide + oxygen  (cytoplasm)
   Genes: SOD1
   Note: added after new annotation (PR #142) | rxnDirection curated (PR #227)

Transport [m, v]
1. Zinc transporter YKE4
   Zn(2+) [mitochondrion] <-> Zn(2+) [vacuole]
   Genes: ZRC1 or COT1
   Note: added after new annotation (PR #142)

Cellular response to anaerobic conditions
1. succinate:NAD+ oxidoreductase, EC 1.3.1.6
   fumarate + H+ + NADH -> NAD + succinate  (mitochondrion)
   Genes: OSM1
   Note: added after new annotation (PR #142) | rxnDirection curated (PR #227)

Lipoic acid metabolism
1. octanoyl-[acp]:protein N6-octanoyltransferase, EC 2.3.1.181
   octanoyl-ACP + Apoprotein <-> ACP1 + Protein N6-(octanoyl)lysine  (mitochondrion)
   Genes: LIP2
   Note: added after new annotation (PR #142)
2. lipoyl-[acp]:protein N6-lipoyltransferase, EC 2.3.1.181
   Apoprotein + Lipoyl-[acp] <-> ACP1 + Protein N6-(lipoyl)lysine  (mitochondrion)
   Genes: LIP2
   Note: added after new annotation (PR #142)

Ascorbate and aldarate metabolism
1. D-Glucuronolactone:NAD+ oxidoreductase, EC 1.2.1.3
   2 H2O + NAD + D-Glucuronolactone -> 3 H+ + NADH + D-Glucarate  (cytoplasm)
   Genes: HFD1
   Note: added after new annotation (PR #142) | rxnDirection curated (PR #227)
2. 4-Trimethylammoniobutanal:NAD+ 1-oxidoreductase; 4-Trimethylammoniobutanal:NAD+ oxidoreductase, EC 1.2.1.3
   H2O + NAD + 4-Trimethylammoniobutanal <-> 2 H+ + NADH + 4-Trimethylammoniobutanoate  (cytoplasm)
   Genes: HFD1
   Note: added after new annotation (PR #142) | model.S(601,3658) curated (PR #222)

Insect hormone biosynthesis
1. farnesal:NAD+ oxidoreductase, EC 1.2.1.3
   H2O + NAD + 2-trans,6-trans-Farnesal <-> 2 H+ + NADH + Farnesoic acid  (cytoplasm)
   Genes: HFD1
   Note: added after new annotation (PR #142) | model.S(601,3668) curated (PR #222)

Taurine and hypotaurine metabolism
1. alkaline phosphatase, EC 3.1.3.-
   H2O + cysteamine S-phosphate -> phosphate + cysteamine  (cytoplasm)
   Note: added after the Biolog update (PR #149); rhea:37251;cysteamine S-phosphate_P Source
2. Cysteamine:oxygen oxidoreductase, EC 1.13.11.19
   oxygen + cysteamine -> H+ + hypotaurine  (cytoplasm)
   Note: added after the Biolog update (PR #149); rhea:14409;cysteamine S-phosphate_P Source